One subsystem of AGORA2 Porphyromonas gingivalis A7436, a genome-scale metabolic model of Porphyromonas gingivalis A7436, version 2.01: 4 reactions and 4 genes.
Reactions are grouped by the subsystem they have in other AGORA2 strains.

- L-alanine + H+ + Pimeloyl-CoA <=> 8-Amino-7-oxononanoate + CO2 + CoA in the cytoplasm. 8-amino-7-oxononanoate synthase (EC 2.3.1.47), encoded by Porphyromonas_gingivalis_A7436__.RAST.CDS.871.
- 8-Amino-7-oxononanoate + S-Adenosyl-L-methionine <=> S-Adenosyl-4-methylthio-2-oxobutanoate + 7,8-Diaminononanoate in the cytoplasm. adenosylmethionine-8-amino-7-oxononanoate transaminase (EC 2.6.1.62), encoded by Porphyromonas_gingivalis_A7436__.RAST.CDS.2122.
- ATP + CO2 + 7,8-Diaminononanoate => ADP + Dethiobiotin + 3 H+ + phosphate in the cytoplasm. dethiobiotin synthase (EC 6.3.3.3), encoded by Porphyromonas_gingivalis_A7436__.RAST.CDS.2089.
- S-Adenosyl-L-methionine + Dethiobiotin + Sulfur => Biotin + 5-Deoxyadenosine + H+ + L-methionine in the cytoplasm. Biotin synthase (EC 2.8.1.6), encoded by Porphyromonas_gingivalis_A7436__.RAST.CDS.2123.

Genes: Porphyromonas_gingivalis_A7436__.RAST.CDS.2122, Porphyromonas_gingivalis_A7436__.RAST.CDS.871, Porphyromonas_gingivalis_A7436__.RAST.CDS.2123, Porphyromonas_gingivalis_A7436__.RAST.CDS.2089

Subsystem: Biotin metabolism